Histidine metabolism in Acidaminococcus fermentans DSM 20731
Subsystem of . (ModelSEED/MicrobiomeNotebooks), a genome-scale metabolic model of Acidaminococcus fermentans DSM 20731. It holds 14 reactions and 15 genes.
The model file names no subsystems; reactions are grouped by the subsystem or pathway that their identifiers have in BiGG, VMH, KEGG or MetaCyc, so a group may be only a fragment of its pathway.

reaction | equation | compartment | EC | gene rule | PMID
5-Amino-2-oxopentanoate:2-oxoglutarate aminotransferase | 2-Oxoglutarate + L-histidinol-phosphate <-> L-Glutamate + imidazole acetol-phosphate | cytosol | 2.6.1.9 | KEEIED_04820 | -
5-Formiminotetrahydrofolate:L-glutamate N-formiminotransferase | L-Glutamate + 5-Formiminotetrahydrofolate <-> Tetrahydrofolate + N-Formimino-L-glutamate | cytosol | 2.1.2.5 | KEEIED_01220 or KEEIED_01220 | -
1-(5-phospho-D-ribosyl)-ATP:diphosphate phospho-alpha-D-ribosyl-transferase | ATP + PRPP -> PPi + H+ + Phosphoribosyl-ATP | cytosol | 2.4.2.17 | KEEIED_04810 or KEEIED_04805 or KEEIED_04810 | -
Phosphoribosyl-ATP pyrophosphohydrolase | H2O + Phosphoribosyl-ATP -> PPi + 2 H+ + Phosphoribosyl-AMP | cytosol | 3.6.1.31 | KEEIED_04845 | -
1-(5-phospho-D-ribosyl)-AMP 1,6-hydrolase | H2O + Phosphoribosyl-AMP <-> phosphoribosylformiminoaicar-phosphate | cytosol | 3.5.4.19 | KEEIED_04845 | -
N-(5'-Phospho-D-ribosylformimino)-5-amino-1- (5''-phospho-D-ribosyl)-4-imidazolecarboxamide ketol-isomerase | H+ + phosphoribosylformiminoaicar-phosphate <-> phosphoribulosylformimino-AICAR-phosphate | cytosol | 5.3.1.16 | KEEIED_04835 | -
Imidazole-glycerol-3-phosphate synthase | L-Glutamine + phosphoribulosylformimino-AICAR-phosphate -> L-Glutamate + 2 H+ + D-erythro-imidazol-glycerol-phosphate + AICAR | cytosol | 2.4.2.-, 4.1.3.-, 4.3.2.10 | KEEIED_04840 and KEEIED_04840 and KEEIED_04830 | -
D-erythro-1-(Imidazol-4-yl)glycerol 3-phosphate hydro-lyase | D-erythro-imidazol-glycerol-phosphate -> H2O + imidazole acetol-phosphate | cytosol | 4.2.1.19 | KEEIED_04825 | -
L-Histidinol-phosphate phosphohydrolase | H2O + L-histidinol-phosphate -> Phosphate + L-Histidinol | cytosol | 3.1.3.15 | KEEIED_00735 | -
L-Histidinol:NAD+ oxidoreductase | NAD + L-Histidinol <-> NADH + H+ + L-Histidinal | cytosol | 1.1.1.23 | KEEIED_04815 | -
L-Histidinal:NAD+ oxidoreductase | H2O + NAD + L-Histidinal -> NADH + 2 H+ + L-Histidine | cytosol | 1.1.1.23 | KEEIED_04815 | -
L-histidine ammonia-lyase (urocanate-forming) | L-Histidine -> NH3 + Urocanate | cytosol | 4.3.1.3 | KEEIED_01255 or KEEIED_01265 | -
4,5-Dihydro-4-oxo-5-imidazolepropanoate hydro-lyase | H+ + 4-Imidazolone-5-propanoate <-> H2O + Urocanate | cytosol | 4.2.1.49 | KEEIED_09440 | -
4-imidazolone-5-propanoate amidohydrolase | H2O + H+ + 4-Imidazolone-5-propanoate -> N-Formimino-L-glutamate | cytosol | 3.5.2.7 | KEEIED_09435 | -

Genes: KEEIED_04820, KEEIED_01255, KEEIED_01265, KEEIED_04810, KEEIED_04805, KEEIED_00735, KEEIED_04815, KEEIED_04845, KEEIED_04835, KEEIED_09435, KEEIED_04840, KEEIED_04830, KEEIED_09440, KEEIED_04825, KEEIED_01220